Steroid metabolism in Bacillus cereus Rock3 29
Subsystem of AGORA2 Bacillus cereus Rock3 29, a genome-scale metabolic model of Bacillus cereus Rock3 29, version 2.01. It holds 4 reactions and 5 genes.

1. Acetyl-CoA:cortisol O-acetyltransferase
   Acetyl-CoA + cortisol <-> CoA + Hydrocortisone acetate  (cytosol)
   Genes: WP_000476498.1

2. 3alpha,7alpha,24-trihydroxy-5beta-cholestanoyl-CoA oxidoreductase (NAD)
   25(S)-trihydroxycoprostanoyl-CoA + NAD+ <-> 3a,7a-Dihydroxy-5b-24-oxocholestanoyl-CoA + H+ + NADH  (cytosol)
   Genes: WP_000486372.1 or BCERE0020_RS23430

3. cholesterol ester acylhydrolase
   H2O + cholesterol ester <-> R total 2 position + cholesterol + H+  (cytosol)
   Genes: BCERE0020_RS11980

4. ergosterol:NADP+ D24(241)-oxidoreductase
   Ergosterol + NADP+ <-> Ergosta-5,7,22,24,(28)-tetraen-3beta-ol + H+ + NADPH  (cytosol)
   Genes: WP_000008023.1